Lactobacillus taiwanensis strain 107v (Tjmoutinho/Lactobacillus): genome-scale metabolic model of Lactobacillus taiwanensis
File 508451.20.xml in the GitHub repository Tjmoutinho/Lactobacillus.

The model has 854 reactions, 939 metabolites and 407 genes. Metabolites by compartment: cytosol 847, extracellular 92.
The model file names no subsystems; reactions are grouped by the subsystem or pathway that their identifiers have in BiGG, VMH, KEGG or MetaCyc, so a group may be only a fragment of its pathway.

Subsystems (reactions, genes):
- Reactions with no subsystem: 238, 177
- Transport: 96, 71
- Exchange and demand reactions: 93, 0
- Pyrimidine metabolism: 37, 33
- Purine metabolism: 32, 24
- Glycolysis / Gluconeogenesis: 17, 28
- Galactose metabolism: 15, 14
- Porphyrin and chlorophyll metabolism: 15, 1
- Amino sugar and nucleotide sugar metabolism: 14, 12
- Pentose phosphate pathway: 14, 13
- Pantothenate and CoA biosynthesis: 9, 4
- Alanine, aspartate and glutamate metabolism: 9, 8
- Terpenoid backbone biosynthesis: 9, 9
- Starch and sucrose metabolism: 8, 7
- Glycerophospholipid metabolism: 8, 7
- One carbon pool by folate: 8, 5
- Nicotinate and nicotinamide metabolism: 8, 7
- Peptidoglycan biosynthesis: 7, 4
- Lysine biosynthesis: 7, 4
- Glycine, serine and threonine metabolism: 7, 9
- Pentose and glucuronate interconversions: 7, 7
- Naphthalene degradation: 7, 4
- Ubiquinone and other terpenoid-quinone biosynthesis: 7, 1
- Propanoate metabolism: 6, 9
- Primary bile acid biosynthesis: 6, 2
- Arginine and proline metabolism: 6, 4
- Pyruvate metabolism: 6, 8
- Fatty acid elongation: 6, 1
- Fructose and mannose metabolism: 6, 6
- Anthocyanin biosynthesis: 6, 1
- Thiamine metabolism: 6, 5
- Streptomycin biosynthesis: 5, 6
- Tryptophan metabolism: 5, 2
- Vitamin B6 metabolism: 5, 2
- Cysteine and methionine metabolism: 4, 6
- Atrazine degradation: 4, 3
- Retinol metabolism: 4, 4
- Histidine metabolism: 4, 4
- Tyrosine metabolism: 4, 5
- Sphingolipid metabolism: 3, 2
- Geraniol degradation: 3, 1
- Drug metabolism - cytochrome P450: 3, 3
- Glutathione metabolism: 3, 3
- D-Glutamine and D-glutamate metabolism: 3, 3
- Limonene and pinene degradation: 2, 1
- Methane metabolism: 2, 4
- Citrate cycle (TCA cycle): 2, 2
- Ascorbate and aldarate metabolism: 2, 2
- Taurine and hypotaurine metabolism: 2, 3
- Phenylalanine metabolism: 2, 2
- Fatty Acid Degradation: 2, 4
- Steroid biosynthesis: 2, 1
- Riboflavin metabolism: 2, 1
- Carbon fixation in photosynthetic organisms: 2, 2
- Ether lipid metabolism: 2, 1
- Polycyclic aromatic hydrocarbon degradation: 2, 1
- Chloroalkane and chloroalkene degradation: 2, 3
- D-Alanine metabolism: 2, 2
- Carotenoid biosynthesis: 2, 2
- Valine, leucine and isoleucine degradation: 2, 1
- Glycosphingolipid biosynthesis - ganglio series: 2, 2
- Folate biosynthesis: 2, 1
- superpathway of chorismate metabolism: 2, 0
- glycine betaine biosynthesis IV (from glycine): 2, 0
- S-adenosyl-L-methionine cycle I: 1, 1
- (aminomethyl)phosphonate degradation: 1, 1
- beta-Alanine metabolism: 1, 1
- Phosphonate and phosphinate metabolism: 1, 1
- pyruvate fermentation to opines: 1, 1
- L-proline biosynthesis II (from arginine): 1, 2
- poly(ribitol phosphate) wall teichoic acid biosynthesis I (B. subtilis): 1, 1
- fructan biosynthesis: 1, 1
- glycerol degradation I: 1, 1
- citrate lyase activation: 1, 1
- Clavulanic acid biosynthesis: 1, 1
- Synthesis and degradation of ketone bodies: 1, 1
- succinoglycan biosynthesis: 1, 1
- Lysine degradation: 1, 0
- Flavone and flavonol biosynthesis: 1, 1
- Butanoate metabolism: 1, 1
- rubber biosynthesis: 1, 1
- Nitrogen metabolism: 1, 1
- sophoraflavanone G biosynthesis: 1, 1
- glycerol degradation V: 1, 3
- heterolactic fermentation: 1, 1
- ATP biosynthesis: 1, 5
- Lipopolysaccharide biosynthesis: 1, 1
- superpathway of methylglyoxal degradation: 1, 1
- aerobic respiration I (cytochrome c): 1, 1
- dibenzothiophene desulfurization: 1, 1
- lactose degradation II: 1, 1
- Cyanoamino acid metabolism: 1, 1
- ophiobolin F biosynthesis: 1, 1
- Metabolism of xenobiotics by cytochrome P450: 1, 3
- L-lysine biosynthesis V: 1, 1
- Glycerolipid metabolism: 1, 3
- Drug metabolism - other enzymes: 1, 1
- C5-Branched dibasic acid metabolism: 1, 1
- sedoheptulose bisphosphate bypass: 1, 3
- pentose phosphate pathway (oxidative branch) I: 1, 1
- superpathway of pentose and pentitol degradation: 1, 2
- enterobacterial common antigen biosynthesis: 1, 0
- L-isoleucine degradation I: 1, 0
- Benzoate degradation: 1, 0
- Fatty acid biosynthesis: 1, 0
- heptadecane biosynthesis: 1, 0
- L-leucine degradation I: 1, 0
- Valine, leucine and isoleucine biosynthesis: 1, 0

Biomass reaction GramPositiveBiomass auto biomass: 41.2914 ATP + 0.00793966 NAD + 0.00793966 NADP + 0.00793966 CoA + 0.00793966 FAD + 0.00793966 Pyridoxal phosphate + 0.00793966 S-Adenosyl-L-methionine + 0.261005 L-Glutamate + 0.00793966 Heme + 0.00793966 Mn2+ + 0.409331 Glycine + 0.00793966 Zn2+ + 0.267561 L-Alanine + 0.0424026 GTP + 0.323695 L-Lysine + 0.148326 L-Aspartate + 0.00793966 GSH + 0.00793966 Sulfate + 0.193398 L-Arginine + 0.0261242 CTP + 0.261005 L-Glutamine + 0.216753 L-Serine + 0.00793966 TPP + 0.00793966 Cu2+ + 0.113498 L-Methionine + 0.0282247 UTP + 0.00793966 Ca2+ + 0.0544956 L-Tryptophan + 0.176189 L-Phenylalanine + 41.257 H+ + 0.11104 L-Tyrosine + 0.056954 L-Cysteine + 0.00793966 Tetrahydrofolate + 0.00793966 Cl- + 0.34746 L-Leucine + 0.0177367 dATP + 0.00793966 Putrescine + 0.0819482 L-Histidine + 0.161028 L-Proline + 0.148326 L-Asparagine + 0.00793966 Co2+ + 0.307716 L-Valine + 0.186842 L-Threonine + 0.00793966 Calomide + 0.00793966 10-Formyltetrahydrofolate + 0.00793966 K+ + 0.00793966 Riboflavin + 0.00914115 dGTP + 0.00793966 Mg + 0.00793966 Spermidine + 0.270429 L-Isoleucine + 0.00793966 5-Methyltetrahydrofolate + 0.00914115 dCTP + 0.0177367 TTP + 0.00793966 Siroheme + 0.00180606 Bactoprenyl diphosphate + 0.00793966 Fe2+ + 0.00793966 fe3 + 0.00180606 tcam + 0.00793966 ACP + 0.00793966 2-Demethylmenaquinone 8 + 0.00793966 Menaquinone 8 + 0.00858713 phosphatidylethanolamine dioctadecanoyl + 0.00858713 Phosphatidylglycerol dioctadecanoyl + 0.00793966 Ubiquinone-8 + 0.00180606 Peptidoglycan polymer (n subunits) + 0.00180606 glycerol teichoic acid (n=45), linked, unsubstituted + 0.00180606 glycerol teichoic acid (n=45), linked, D-ala substituted + 0.00180606 glycerol teichoic acid (n=45), linked, glucose substituted + 0.00858713 Diisoheptadecanoylphosphatidylethanolamine + 0.00858713 Dianteisoheptadecanoylphosphatidylethanolamine + 0.00858713 Diisoheptadecanoylphosphatidylglycerol + 0.00858713 Dianteisoheptadecanoylphosphatidylglycerol + 0.00180606 Stearoyllipoteichoic acid (n=24), linked, unsubstituted + 0.00180606 Isoheptadecanoyllipoteichoic acid (n=24), linked, unsubstituted + 0.00180606 Anteisoheptadecanoyllipoteichoic acid (n=24), linked, unsubstituted + 0.00180606 Stearoyllipoteichoic acid (n=24), linked, glucose substituted + 0.00180606 Isoheptadecanoyllipoteichoic acid (n=24), linked, glucose substituted + 0.00180606 Anteisoheptadecanoyllipoteichoic acid (n=24), linked, glucose substituted + 0.00180606 Stearoyllipoteichoic acid (n=24), linked, N-acetyl-D-glucosamine + 0.00180606 Isoheptadecanoyllipoteichoic acid (n=24), linked, N-acetyl-D-glucosamine + 0.00180606 Anteisoheptadecanoyllipoteichoic acid (n=24), linked, N-acetyl-D-glucosamine + 0.00180606 Stearoyllipoteichoic acid (n=24), linked, D-alanine substituted + 0.00180606 Isoheptadecanoyllipoteichoic acid (n=24), linked, D-alanine substituted + 0.00180606 Anteisoheptadecanoyllipoteichoic acid (n=24), linked, D-alanine substituted + 0.00858713 Stearoylcardiolipin (B. subtilis) + 0.00858713 Isoheptadecanoylcardiolipin (B. subtilis) + 0.00858713 Anteisoheptadecanoylcardiolipin (B. subtilis) + Protein biosynthesis + DNA replication + RNA transcription => 45.354 H2O + 41.257 ADP + 41.2491 Phosphate + 0.184902 PPi + 0.00793966 Dimethylbenzimidazole + 0.00793966 Cobinamide + Biomass + 0.00793966 apo-ACP + 0.00722423 Peptidoglycan polymer (n-1 subunits)